ethanol degradation IV in Stanieria cyanosphaera
Subsystem of Stanieria-Cyanosphaera (paromita98/RECONSTRUCTION-OF-GENOME-SCALE-METABOLIC-MODEL), a genome-scale metabolic model of Stanieria cyanosphaera. It holds 30 reactions and 2 genes.

- 2 H2O2 → 2 H2O + O2 in the cytosol. hydrogen-peroxide:hydrogen-peroxide oxidoreductase (EC 1.11.1.6, 1.11.1.21), no gene assigned. KEGG R00009; MetaNetX MNXR96455.
- H2O + NADP + 2,5-Dioxopentanoate ⇌ 2 H+ + 2-Oxoglutarate + NADPH in the cytosol. 2,5-dioxopentanoate:NADP+ 5-oxidoreductase (EC 1.2.1.26), encoded by NC_019748_1_2866264_2867790. KEGG R00264; MetaNetX MNXR106443.
- H2O2 + Methanol → 2 H2O + Formaldehyde in the cytosol. methanol:hydrogen-peroxide oxidoreductase (EC 1.11.1.6, 1.11.1.21), no gene assigned. KEGG R00602; MetaNetX MNXR103159.
- H2O + NAD + Acetaldehyde → 2 H+ + NADH + Acetate in the cytosol. Acetaldehyde:NAD+ oxidoreductase (EC 1.2.1.3, 1.1.1.70), encoded by NC_019748_1_2866264_2867790. KEGG R00710; MetaNetX MNXR95749.
- ATP + CoA + Acetate → PPi + H+ + AMP + Acetyl-CoA in the cytosol. Acetate:CoA ligase (AMP-forming) (EC 6.2.1.1), encoded by NC_019748_1_3292701_3294653. KEGG R00235; MetaNetX MNXR95413.
- ATP + Acetate → PPi + Acetyl adenylate in the cytosol. ATP:acetate adenylyltransferase (EC 6.2.1.1), encoded by NC_019748_1_3292701_3294653. KEGG R00316; MetaNetX MNXR105307.
- CoA + Acetyl adenylate → H+ + AMP + Acetyl-CoA in the cytosol. acetyl adenylate:CoA acetyltransferase (EC 6.2.1.1), encoded by NC_019748_1_3292701_3294653. KEGG R00236; MetaNetX MNXR105304.
- 2 H+ + NADH + beta-Alanine ⇌ H2O + NAD + 3-Aminopropanal in the cytosol. 3-aminopropanal:NAD+ oxidoreductase (EC 1.2.1.3, 1.1.1.70), encoded by NC_019748_1_2866264_2867790. KEGG R00904; MetaNetX MNXR95748.
- H2O + NAD + D-Glyceraldehyde → 2 H+ + NADH + Glycerate in the cytosol. D-Glyceraldehyde:NAD+ oxidoreductase (EC 1.2.1.3, 1.1.1.70), encoded by NC_019748_1_2866264_2867790. KEGG R01752; MetaNetX MNXR100310.
- H2O + NADP + 4-Aminobutanal → 2 H+ + NADPH + GABA in the cytosol. 4-Aminobutyraldehyde:NAD+ oxidoreductase (EC 1.2.1.3, 1.1.1.70), encoded by NC_019748_1_2866264_2867790. KEGG R01986; MetaNetX MNXR94991.
- H2O + NAD + 4-Aminobutanal → 2 H+ + NADH + GABA in the cytosol. 4-aminobutanal:NAD+ 1-oxidoreductase (EC 1.2.1.3, 1.1.1.70), encoded by NC_019748_1_2866264_2867790. KEGG R02549; MetaNetX MNXR95191.
- 3 O2 + 2 3-Hydroxyanthranilate → 3 H2O2 + Cinnavalininate in the cytosol. Hydorogen-peroxide:hydrogen-peroxide oxidoreductase (EC 1.11.1.6), no gene assigned.
- H2O + NAD + Indoleacetaldehyde ⇌ 2 H+ + NADH + Indoleacetate in the cytosol. Indole-3-acetaldehyde:NAD+ oxidoreductase (EC 1.2.1.3, 1.1.1.70), encoded by NC_019748_1_2866264_2867790. KEGG R02678; MetaNetX MNXR95744.
- H2O + NAD + 2-Propyn-1-al ⇌ 2 H+ + NADH + Propynoate in the cytosol. 2-Propyn-1-al:NAD+ oxidoreductase (EC 1.2.1.3, 1.1.1.70), encoded by NC_019748_1_2866264_2867790. KEGG R02940; MetaNetX MNXR107839.
- 2 H2O + NAD + Glucurone → 3 H+ + NADH + D-Glucarate in the cytosol. D-Glucuronolactone:NAD+ oxidoreductase (EC 1.2.1.3, 1.1.1.70), encoded by NC_019748_1_2866264_2867790. KEGG R02957; MetaNetX MNXR95753.
- H2O + NAD + 4-Trimethylammoniobutanal ⇌ 2 H+ + NADH + gamma-butyrobetaine in the cytosol. 4-Trimethylammoniobutanal:NAD+ 1-oxidoreductase (EC 1.2.1.47), encoded by NC_019748_1_2866264_2867790. KEGG R03283; MetaNetX MNXR108074.
- H2O + NAD + Protocatechuatealdehyde ⇌ 2 H+ + NADH + Homoprotocatechuate in the cytosol. 3,4-Dihydroxyphenylacetaldehyde:NAD+ oxidoreductase (EC 1.2.1.3, 1.1.1.70), encoded by NC_019748_1_2866264_2867790. KEGG R03300; MetaNetX MNXR94831.
- H2O + NAD + 3-Oxo-2-methylpropanoate ⇌ 2 H+ + NADH + Methylmalonate in the cytosol. (S)-Methylmalonate semialdehyde:NAD+ oxidoreductase (EC 1.2.1.3, 1.1.1.70), encoded by NC_019748_1_2866264_2867790.
- H2O + NAD + Imidazole acetaldehyde ⇌ 2 H+ + NADH + 4-Imidazoleacetate in the cytosol. Imidazole acetaldehyde:NAD+ oxidoreductase (EC 1.2.1.3, 1.1.1.70), encoded by NC_019748_1_2866264_2867790. KEGG R04065; MetaNetX MNXR95745.
- H2O + NAD + 3alpha,7alpha-Dihydroxy-5beta-cholestan-26-al ⇌ 2 H+ + NADH + 3alpha,7alpha-Dihydroxy-5beta-cholestanate in the cytosol. 3alpha,7alpha-Dihydroxy-5beta-cholestan-26-al:NAD+ oxidoreductase (EC 1.2.1.3, 1.1.1.70), encoded by NC_019748_1_2866264_2867790. KEGG R04506; MetaNetX MNXR108934.
- H2O + NAD + 3,4-Dihydroxymandelaldehyde ⇌ 2 H+ + NADH + Dihydroxymandelic acid in the cytosol. 3,4-Dihydroxymandelaldehyde:NAD+ oxidoreductase (EC 1.2.1.3, 1.1.1.70), encoded by NC_019748_1_2866264_2867790. KEGG R04882; MetaNetX MNXR109188.
- H2O + NAD + 3-Methoxy-4-hydroxyphenylglycolaldehyde ⇌ 2 H+ + NADH + Vanillylmandelic acid in the cytosol. 3-Methoxy-4-hydroxyphenylglycolaldehyde:NAD+ oxidoreductase (EC 1.2.1.3, 1.1.1.70), encoded by NC_019748_1_2866264_2867790. KEGG R04891; MetaNetX MNXR109196.
- H2O + NAD + 5-Hydroxyindoleacetaldehyde ⇌ 2 H+ + NADH + 5-Hydroxyindoleacetate in the cytosol. 5-Hydroxyindoleacetaldehyde:NAD+ oxidoreductase (EC 1.2.1.3, 1.1.1.70), encoded by NC_019748_1_2866264_2867790. KEGG R04903; MetaNetX MNXR109205.
- H2O + NAD + N4-Acetylaminobutanal ⇌ 2 H+ + NADH + 4-Acetamidobutanoate in the cytosol. N4-Acetylaminobutanal:NAD+ oxidoreductase (EC 1.2.1.3, 1.1.1.70), encoded by NC_019748_1_2866264_2867790. KEGG R05050; MetaNetX MNXR101805.
- H2O + NAD + 2-Chloroethanal ⇌ 2 H+ + NADH + Chloroacetic acid in the cytosol. Chloroacetaldehyde:NAD+ oxidoreductase (EC 1.2.1.3, 1.1.1.70), encoded by NC_019748_1_2866264_2867790. KEGG R05286; MetaNetX MNXR109457.
- H2O + NAD + Perillaldehyde ⇌ 2 H+ + NADH + Perillic acid in the cytosol. Aldehyde:NAD+ oxidoreductase (EC 1.2.1.3, 1.1.1.70), encoded by NC_019748_1_2866264_2867790. KEGG R06366; MetaNetX MNXR110183.
- H2O + NAD + octanal ⇌ 2 H+ + NADH + octanoate in the cytosol. 1-octanal dehydrogenase (NAD+) (EC 1.2.1.3, 1.1.1.70), encoded by NC_019748_1_2866264_2867790. MetaNetX MNXR95760.
- H2O + NAD + 1-Octanal ⇌ 2 H+ + NADH + octanoate in the cytosol. fatty aldehyde dehydrogenase (EC 1.2.1.3, 1.1.1.70), encoded by NC_019748_1_2866264_2867790.
- 4 O2 + 2 3-Hydroxyanthranilate → 2 H+ + 2 H2O2 + 2 O2- + Cinnavalininate in the cytosol. Hydorogen-peroxide:hydrogen-peroxide oxidoreductase (EC 1.11.1.6, 1.11.1.21), no gene assigned.
- H2O + NAD + 3-Butyn-1-al ⇌ 2 H+ + NADH + 3-Butynoate in the cytosol. 3-Butyn-1-al:NAD+ oxidoreductase (EC 1.2.1.3, 1.1.1.70), encoded by NC_019748_1_2866264_2867790.

Genes: NC_019748_1_3292701_3294653, NC_019748_1_2866264_2867790